Membrane Lipid Metabolism in Parabacteroides distasonis ATCC 8503
Subsystem of Parabacteroides distasonis ATCC 8503 (maitevs/proyecto_redes), a genome-scale metabolic model of Parabacteroides distasonis ATCC 8503. It holds 4 reactions and 8 genes.
The model file names no subsystems; reactions are grouped by the subsystem or pathway that their identifiers have in BiGG, VMH, KEGG or MetaCyc, so a group may be only a fragment of its pathway.

1. Acetyl Coenzyme A Carboxylase, EC 6.4.1.2
   Acetyl-CoA + ATP-energy + Bicarbonate → ADP + H+ + Malonyl-CoA + phosphate  (cytosol)
   Genes: 435591_18_peg_2722 or 435591_18_peg_75

2. Malonyl Coenzyme A-Acp Transacylase, EC 2.3.1.-, 2.3.1.0, 2.3.1.39
   Acyl carrier protein + Malonyl-CoA ⇌ CoA + Malonyl-[acyl-carrier protein]  (cytosol)
   Genes: 435591_18_peg_1801

3. Beta-ketoacyl-ACP synthase, EC 2.3.1.-, 2.3.1.179, 2.3.1.180
   Acetyl-ACP + H+ + Malonyl-[acyl-carrier protein] → Acyl carrier protein + Acetoacetyl-ACP + CO2  (cytosol)
   Genes: (435591_18_peg_1526 or 435591_18_peg_2478 or 435591_18_peg_3703 or 435591_18_peg_568) and 435591_18_peg_2863

4. Acetyl Coenzyme A Acp Transacylase, EC 2.3.1.-, 2.3.1.179, 2.3.1.180
   Acetyl-CoA + Acyl carrier protein ⇌ Acetyl-ACP + CoA  (cytosol)
   Genes: (435591_18_peg_1526 or 435591_18_peg_2478 or 435591_18_peg_3703 or 435591_18_peg_568) and 435591_18_peg_2863

Genes: 435591_18_peg_1526, 435591_18_peg_2478, 435591_18_peg_3703, 435591_18_peg_568, 435591_18_peg_2863, 435591_18_peg_1801, 435591_18_peg_2722, 435591_18_peg_75